One subsystem of SRR9219969.asm1 (Gibbons-Lab/2021_microbiome_course_data), a genome-scale metabolic model of an organism or community that the file does not name: 19 reactions and 41 genes.
The model file names no subsystems; reactions are grouped by the subsystem or pathway that their identifiers have in BiGG, VMH, KEGG or MetaCyc, so a group may be only a fragment of its pathway.

reaction | equation | compartment | EC | gene rule | PMID
Oxoglutarate dehydrogenase (dihydrolipoamide S-succinyltransferase) | CoA + S Succinyldihydrolipoamide -> Dihydrolipoamide + Succinyl-CoA | cytosol | 2.3.1.61 | k141_31_32 | -
Succinyl-CoA synthetase (ADP-forming) | ATP + CoA + Succinate <-> ADP + Phosphate + Succinyl-CoA | cytosol | 6.2.1.5 | k141_31_30 or k141_73_81 or (k141_31_30 and k141_31_31) | -
FRD | FADH2 + Fumarate -> FAD + Succinate | cytosol | 1.3.5.1 | (k141_31_34 and k141_31_35) or (k141_165_20 and k141_165_22 and k141_165_23) | -
Fumarate reductase | 2-Demethylmenaquinol 8 + Fumarate -> 2-Demethylmenaquinone 8 + Succinate | cytosol | 1.3.99.1 | k141_31_35 or (k141_31_34 and k141_31_35) or (k141_165_20 and k141_165_21 and k141_165_22 and k141_165_23) or (k141_31_34 and k141_31_35 and k141_31_36 and k141_31_37) | -
Fumarase | Fumarate + H2O <-> L-Malate | cytosol | 4.2.1.2 | k141_128_19 or k141_134_98 or k141_134_99 or k141_154_94 or k141_154_95 or (k141_134_99 and k141_154_94) | -
Malate dehydrogenase | L-Malate + NAD+ <-> H+ + NADH + Oxaloacetate | cytosol | 1.1.1.299, 1.1.1.37 | k141_144_39 or k141_154_257 | -
Citrate synthase | Acetyl-CoA + H2O + Oxaloacetate -> Citrate + CoA + H+ | cytosol | 2.3.3.1, 2.3.3.16, 2.3.3.3 | k141_26_6 or k141_31_39 or k141_36_35 | -
Aconitate hydratase | Citrate <-> Isocitrate | cytosol | 4.2.1.3 | k141_117_66 or k141_48_23 or k141_48_65 or k141_48_66 | -
Aconitase (half-reaction B, Isocitrate hydro-lyase) | Cis-Aconitate + H2O <-> Isocitrate | cytosol | 4.2.1.3 | k141_117_66 or k141_48_23 or k141_48_66 or k141_57_211 | -
Isocitrate dehydrogenase (NADP) | Isocitrate + NADP+ <-> 2-Oxoglutarate + CO2 + NADPH | cytosol | 1.1.1.42 | k141_17_13 | -
2-Oxogluterate dehydrogenase | 2-Oxoglutarate + CoA + NAD+ -> CO2 + NADH + Succinyl-CoA | cytosol | 1.2.1.52, 1.2.4.2, 1.8.1.4, 2.3.1.61 | (k141_25_31 and k141_48_25) or (k141_31_32 and k141_31_33) or (k141_31_32 and k141_31_33 and k141_36_66) or (k141_31_32 and k141_31_33 and k141_48_25) | -
MNXR84838 | 2-Oxoglutarate + CoA + 2 Oxidized ferredoxin -> CO2 + 2 Reduced ferredoxin + H+ + Succinyl-CoA | cytosol | - | k141_31_33 | -
2 oxoglutarate decarboxylase | 2-Oxoglutarate + H+ -> CO2 + Succinic semialdehyde | cytosol | 4.1.1.71 | k141_106_107 or k141_106_15 or k141_31_33 | -
Aconitase (half-reaction A, Citrate hydro-lyase) | Citrate <-> Cis-Aconitate + H2O | cytosol | 4.2.1.3 | k141_117_66 or k141_48_23 or k141_48_66 or k141_57_211 | -
Citrate lyase | Citrate -> Acetate + Oxaloacetate | cytosol | 4.1.3.6 | (k141_160_58 and k141_160_59) or (k141_160_58 and k141_160_59 and k141_160_60) or (k141_160_57 and k141_160_58 and k141_160_59 and k141_160_60) | -
Malate dehydrogenase (ubiquinone 8 as acceptor) | L-Malate + Ubiquinone-8 -> Oxaloacetate + Ubiquinol-8 | cytosol | - | k141_61_162 | -
Malate dehydrogenase (menaquinone 8 as acceptor) | L-Malate + Menaquinone 8 -> Menaquinol 8 + Oxaloacetate | cytosol | - | k141_61_162 | -
Fumarate reductase | Fumarate + Menaquinol 8 -> Menaquinone 8 + Succinate | cytosol | - | k141_31_35 or (k141_31_34 and k141_31_35) or (k141_165_20 and k141_165_21 and k141_165_22 and k141_165_23) or (k141_31_34 and k141_31_35 and k141_31_36 and k141_31_37) | -
Succinate dehydrogenase | FADH2 + Fumarate -> FAD + Succinate | cytosol | 1.3.5.1 | k141_67_56 or k141_95_65 or (k141_31_34 and k141_31_35) or (k141_165_20 and k141_165_22 and k141_165_23) or (k141_31_34 and k141_31_35 and k141_31_36 and k141_31_37) | -

Subsystem: Citric Acid Cycle